Oxidative phosphorylation in an organism or community that the file does not name
Subsystem of Recon 2.2 (macsbio/efmviz), a genome-scale metabolic model of an organism or community that the file does not name. It holds 10 reactions and 101 genes.

1. inorganic diphosphatase (PPA), EC 3.6.1.1
   →
   Genes: HGNC:30042 or HGNC:9226

2. inorganic diphosphatase (PPAm), EC 3.6.1.1
   →
   Genes: HGNC:28883

3. glycerophosphate shuttle for trasnfer of reducing equivalents (GLYC3PFADm)
   sn-glycerol 3-phosphate(2-) → glycerone phosphate(2-)  (mitochondrion)

4. ATP synthase (four protons for one ATP) (ATPS4m), EC 3.6.3.14
   →
   Genes: (HGNC:13213 and HGNC:14247 and HGNC:18799 and HGNC:8016 and HGNC:823 and HGNC:830 and HGNC:833 and HGNC:837 and HGNC:838 and HGNC:840 and HGNC:842 and HGNC:845 and HGNC:846 and HGNC:847 and HGNC:848 and HGNC:850) or (HGNC:14247 and HGNC:8016 and HGNC:823 and HGNC:830 and HGNC:833 and HGNC:837 and HGNC:838 and HGNC:840 and HGNC:841 and HGNC:845 and HGNC:846 and HGNC:847 and HGNC:848) or (HGNC:14247 and HGNC:8016 and HGNC:823 and HGNC:830 and HGNC:833 and HGNC:837 and HGNC:838 and HGNC:840 and HGNC:842 and HGNC:845 and HGNC:846 and HGNC:847 and HGNC:848) or (HGNC:14247 and HGNC:8016 and HGNC:823 and HGNC:830 and HGNC:833 and HGNC:837 and HGNC:838 and HGNC:840 and HGNC:843 and HGNC:845 and HGNC:846 and HGNC:847 and HGNC:848)

5. Complex II reaction for respiratory chain (FADH2ETC)
   coenzyme Q10 → ubiquinol-10  (mitochondrion)
   Genes: (HGNC:3481 and HGNC:3482 and HGNC:3483) or (HGNC:3481 and HGNC:3482)

6. cytochrome c oxidase, mitochondrial Complex IV (CYOOm2), EC 1.9.3.1
   4 ferrocytochrome c → 4 ferricytochrome c  (mitochondrion)
   Genes: (HGNC:12582 and HGNC:12585 and HGNC:12586 and HGNC:12587 and HGNC:12590 and HGNC:2265 and HGNC:2267 and HGNC:2269 and HGNC:2277 and HGNC:2279 and HGNC:2280 and HGNC:2285 and HGNC:2288 and HGNC:2291 and HGNC:2292 and HGNC:2294 and HGNC:24381 and HGNC:24382 and HGNC:2579 and HGNC:29594 and HGNC:30862 and HGNC:30863 and HGNC:7427) or (HGNC:12582 and HGNC:12585 and HGNC:12586 and HGNC:12587 and HGNC:12590 and HGNC:2579 and HGNC:29594 and HGNC:30862 and HGNC:30863 and HGNC:7427)
   Note: NOTES: proteins

7. ubiquinol-6 cytochrome c reductase, Complex III (CYOR_u10m)
   2 ferricytochrome c + ubiquinol-10 → 2 ferrocytochrome c + coenzyme Q10  (mitochondrion)
   Genes: HGNC:12582 and HGNC:12585 and HGNC:12586 and HGNC:12587 and HGNC:12590 and HGNC:2579 and HGNC:29594 and HGNC:30862 and HGNC:30863 and HGNC:7427
   Note: NOTES: INVALID ECO TERM: IFH

8. cytochrome c oxidase, mitochondrial Complex IV (CYOOm3)
   4 ferrocytochrome c → 4 ferricytochrome c  (mitochondrion)
   Genes: HGNC:16232 and HGNC:2265 and HGNC:2267 and HGNC:2269 and HGNC:2277 and HGNC:2279 and HGNC:2280 and HGNC:2285 and HGNC:2287 and HGNC:2288 and HGNC:2289 and HGNC:2291 and HGNC:2292 and HGNC:2294 and HGNC:24380 and HGNC:24381 and HGNC:24382 and HGNC:7419 and HGNC:7421 and HGNC:7422
   Note: NOTES: TV, 2% O2 lost in O2-

9. NADH dehydrogenase, mitochondrial (NADH2_u10m), EC 1.6.99.3
   coenzyme Q10 → ubiquinol-10  (mitochondrion)
   Genes: (HGNC:17194 and HGNC:20371 and HGNC:20372 and HGNC:23987 and HGNC:30242 and HGNC:7455 and HGNC:7456 and HGNC:7458 and HGNC:7459 and HGNC:7460 and HGNC:7461 and HGNC:7462 and HGNC:7683 and HGNC:7684 and HGNC:7685 and HGNC:7686 and HGNC:7687 and HGNC:7688 and HGNC:7690 and HGNC:7691 and HGNC:7692 and HGNC:7693 and HGNC:7694 and HGNC:7695 and HGNC:7696 and HGNC:7697 and HGNC:7698 and HGNC:7699 and HGNC:7700 and HGNC:7701 and HGNC:7702 and HGNC:7703 and HGNC:7704 and HGNC:7705 and HGNC:7706 and HGNC:7707 and HGNC:7708 and HGNC:7710 and HGNC:7711 and HGNC:7712 and HGNC:7713 and HGNC:7714 and HGNC:7715 and HGNC:7716 and HGNC:7717 and HGNC:7719) or (HGNC:17194 and HGNC:20371 and HGNC:23987 and HGNC:30242 and HGNC:7455 and HGNC:7456 and HGNC:7458 and HGNC:7459 and HGNC:7460 and HGNC:7461 and HGNC:7462 and HGNC:7683 and HGNC:7684 and HGNC:7685 and HGNC:7686 and HGNC:7687 and HGNC:7688 and HGNC:7690 and HGNC:7691 and HGNC:7692 and HGNC:7693 and HGNC:7694 and HGNC:7695 and HGNC:7696 and HGNC:7697 and HGNC:7698 and HGNC:7699 and HGNC:7700 and HGNC:7701 and HGNC:7702 and HGNC:7703 and HGNC:7704 and HGNC:7705 and HGNC:7706 and HGNC:7707 and HGNC:7708 and HGNC:7710 and HGNC:7711 and HGNC:7712 and HGNC:7713 and HGNC:7714 and HGNC:7715 and HGNC:7716 and HGNC:7717 and HGNC:7719)

10. sn-Glycerol-3-phosphate:(acceptor) 2-oxidoreductase Glycerophospholipid metabolism EC:1.1.5.3 (r0205)
   sn-glycerol 3-phosphate(2-) + coenzyme Q10 → glycerone phosphate(2-) + ubiquinol-10  (mitochondrion)
   Genes: HGNC:4456

Genes: HGNC:30042, HGNC:9226, HGNC:28883, HGNC:3481, HGNC:3482, HGNC:3483, HGNC:13213, HGNC:14247, HGNC:18799, HGNC:8016, HGNC:823, HGNC:830, HGNC:833, HGNC:837, HGNC:838, HGNC:840, HGNC:842, HGNC:845, HGNC:846, HGNC:847, HGNC:848, HGNC:850, HGNC:841, HGNC:843, HGNC:12582, HGNC:12585, HGNC:12586, HGNC:12587, HGNC:12590, HGNC:2265, HGNC:2267, HGNC:2269, HGNC:2277, HGNC:2279, HGNC:2280, HGNC:2285, HGNC:2288, HGNC:2291, HGNC:2292, HGNC:2294, HGNC:24381, HGNC:24382, HGNC:2579, HGNC:29594, HGNC:30862, HGNC:30863, HGNC:7427, HGNC:17194, HGNC:20371, HGNC:20372, HGNC:23987, HGNC:30242, HGNC:7455, HGNC:7456, HGNC:7458, HGNC:7459, HGNC:7460, HGNC:7461, HGNC:7462, HGNC:7683, HGNC:7684, HGNC:7685, HGNC:7686, HGNC:7687, HGNC:7688, HGNC:7690, HGNC:7691, HGNC:7692, HGNC:7693, HGNC:7694, HGNC:7695, HGNC:7696, HGNC:7697, HGNC:7698, HGNC:7699, HGNC:7700, HGNC:7701, HGNC:7702, HGNC:7703, HGNC:7704, HGNC:7705, HGNC:7706, HGNC:7707, HGNC:7708, HGNC:7710, HGNC:7711, HGNC:7712, HGNC:7713, HGNC:7714, HGNC:7715, HGNC:7716, HGNC:7717, HGNC:7719, HGNC:4456, HGNC:16232, HGNC:2287, HGNC:2289, HGNC:24380, HGNC:7419, HGNC:7421, HGNC:7422